One subsystem of Model Exported from COBRA Toolbox (ankueken/concordant_complexes), a genome-scale metabolic model of Arabidopsis thaliana: 3 reactions and 4 genes.

- Pyruvate + Glutamate <-> alpha-Ketoglutarate, 2-Oxoglutarate + Alanine in the unknownCompartment2. Ala transaminase (EC 2.6.1.2), encoded by gp_G@_ONE__G__TWO____THREE____THREE____ONE____ZERO__ or gp_G@_ONE__G__SEVEN____ZERO____FIVE____EIGHT____ZERO__ or gp_G@_ONE__G__ONE____SEVEN____TWO____NINE____ZERO__.
- Pyruvate + Glutamate <-> alpha-Ketoglutarate, 2-Oxoglutarate + Alanine in the mitochondrion. Ala transaminase (EC 2.6.1.2), encoded by gp_G@_ONE__G__SEVEN____TWO____THREE____THREE____ZERO__ or gp_G@_ONE__G__ONE____SEVEN____TWO____NINE____ZERO__.
- Glutamate + Pyruvate <-> alpha-Ketoglutarate, 2-Oxoglutarate + Alanine in the periplasm. Ala transaminase (EC 2.6.1.2), encoded by gp_G@_ONE__G__TWO____THREE____THREE____ONE____ZERO__ or gp_G@_ONE__G__SEVEN____ZERO____FIVE____EIGHT____ZERO__.

Genes: gp_G@_ONE__G__TWO____THREE____THREE____ONE____ZERO__, gp_G@_ONE__G__SEVEN____ZERO____FIVE____EIGHT____ZERO__, gp_G@_ONE__G__ONE____SEVEN____TWO____NINE____ZERO__, gp_G@_ONE__G__SEVEN____TWO____THREE____THREE____ZERO__

Subsystem: alanine synthesis